Metabolic pathways - Klebsiella pneumoniae subsp. pneumoniae KPNIH27 (part 8 of 8)
KEGG pathway kpz01100
Organism: Klebsiella pneumoniae subsp. pneumoniae KPNIH27 (Prokaryotes > Bacteria > Enterobacteria > Klebsiella)
Projected from a reference pathway through KEGG orthologs, so not all of it need apply to this organism.
Only part of this genome's gene assignments is listed here.

## Further reactions
- 2-Keto-D-gluconic acid <=> D-Gluconic acid. D-Gluconic acid + FAD <=> 2-Keto-D-gluconic acid + FADH2 (R01741, EC 1.1.99.3). Catalysed by gluconate 2-dehydrogenase alpha chain: KPNIH27_14670; gluconate 2-dehydrogenase gamma chain: KPNIH27_14675; gluconate 2-dehydrogenase (acceptor) , cytochrome c subunit: KPNIH27_14665.
- Mannitol <=> D-Mannitol 1-phosphate. D-Mannitol 1-phosphate + H2O <=> Mannitol + Orthophosphate (R02167, EC 3.1.3.22). Catalysed by mannitol-1-/sugar-/sorbitol-6-phosphatase: KPNIH27_17925; mannitol-1-/sugar-/sorbitol-6-/2-deoxyglucose-6-phosphatase: KPNIH27_10410, KPNIH27_17195.
- D-Mannitol 1-phosphate <=> D-Fructose 6-phosphate. D-Mannitol 1-phosphate + NAD+ <=> D-Fructose 6-phosphate + NADH + H+ (R00758, EC 1.1.1.17). Catalysed by mannitol-1-phosphate 5-dehydrogenase: KPNIH27_24350.
- Propane-1,2-diol <=> (S)-Lactaldehyde. Propane-1,2-diol + NAD+ <=> (S)-Lactaldehyde + NADH + H+ (R02257, EC 1.1.1.77). Catalysed by lactaldehyde reductase: KPNIH27_20475.
- (S)-Lactaldehyde <=> (S)-Lactate. (S)-Lactaldehyde + NAD+ + H2O <=> (S)-Lactate + NADH + H+ (R01446, EC 1.2.1.22). Catalysed by lactaldehyde dehydrogenase / glycolaldehyde dehydrogenase: KPNIH27_11715.
- (S)-Lactaldehyde <=> Methylglyoxal. (S)-Lactaldehyde + NAD+ <=> Methylglyoxal + NADH + H+ (R10715, EC 1.1.1.6). Catalysed by glycerol dehydrogenase: gldA.
- Arachidonate <=> Phosphatidylcholine. Phosphatidylcholine + H2O <=> 1-Acyl-sn-glycero-3-phosphocholine + Arachidonate (R01317, EC 3.1.1.4). Catalysed by phospholipase A1/A2: KPNIH27_00885.
- Nicotinamide-beta-riboside <=> Nicotinamide. Nicotinamide-beta-riboside + Orthophosphate <=> Nicotinamide + alpha-D-Ribose 1-phosphate (R02294, EC 2.4.2.1). Catalysed by purine-nucleoside phosphorylase: deoD.
- Nicotinamide-beta-riboside <=> Nicotinamide D-ribonucleotide. Nicotinamide D-ribonucleotide + H2O <=> Nicotinamide-beta-riboside + Orthophosphate (R02323, EC 3.1.3.5). Catalysed by 5'-nucleotidase: KPNIH27_07145; 5'/3'-nucleotidase: surE; 5'-nucleotidase / UDP-sugar diphosphatase: ushA.
- Nicotinamide D-ribonucleotide <=> NAD+. NAD+ + H2O <=> AMP + Nicotinamide D-ribonucleotide (R00103, EC 3.6.1.22, 3.6.1.9). Catalysed by NAD+ diphosphatase: nudC; nucleoside triphosphate diphosphatase: mazG.
- Propane-1,2-diol <=> Propanal. Propane-1,2-diol <=> Propanal + H2O (R02376, EC 4.2.1.28). Catalysed by propanediol dehydratase large subunit: pduC (KPNIH27_20680); propanediol dehydratase medium subunit: pduD (KPNIH27_20685); propanediol dehydratase small subunit: pduE (KPNIH27_20690).
- Propane-1-ol <=> Propanal. Propane-1-ol + NAD+ <=> Propanal + NADH + H+ (R02377, EC 1.1.1.202). Catalysed by 1,3-propanediol dehydrogenase: KPNIH27_22065, KPNIH27_28325; 1-propanol dehydrogenase: KPNIH27_20740.
- L-Rhamnose <=> L-Rhamnulose (R02437, EC 5.3.1.14). Catalysed by L-rhamnose isomerase: KPNIH27_00355.
- L-Rhamnulose <=> L-Rhamnulose 1-phosphate. ATP + L-Rhamnulose <=> ADP + L-Rhamnulose 1-phosphate (R03014, EC 2.7.1.5). Catalysed by rhamnulokinase: KPNIH27_00360.
- L-Rhamnulose 1-phosphate <=> Glycerone phosphate. L-Rhamnulose 1-phosphate <=> Glycerone phosphate + (S)-Lactaldehyde (R02263, EC 4.1.2.19). Catalysed by rhamnulose-1-phosphate aldolase: KPNIH27_00350.
- L-Rhamnonate <=> 2-Dehydro-3-deoxy-L-rhamnonate. L-Rhamnonate <=> 2-Dehydro-3-deoxy-L-rhamnonate + H2O (R03774, EC 4.2.1.90). Catalysed by L-rhamnonate dehydratase: KPNIH27_17770.
- 2-Dehydro-3-deoxy-L-rhamnonate <=> (S)-Lactaldehyde. 2-Dehydro-3-deoxy-L-rhamnonate <=> (S)-Lactaldehyde + Pyruvate (R02261, EC 4.1.2.53). Catalysed by 2-dehydro-3-deoxy-L-rhamnonate aldolase: KPNIH27_17760.
- Deoxycytidine <=> Deoxyuridine. Deoxycytidine + H2O <=> Deoxyuridine + Ammonia (R02485, EC 3.5.4.5). Catalysed by cytidine deaminase: KPNIH27_17430.
- Deoxyuridine <=> dUMP. ATP + Deoxyuridine <=> ADP + dUMP (R02099, EC 2.7.1.21). Catalysed by thymidine kinase: KPNIH27_15265.
- Deoxyuridine <=> dUMP. dUMP + H2O <=> Deoxyuridine + Orthophosphate (R02102, EC 3.1.3.5, 3.1.3.89, 3.1.3.-). Catalysed by 5'-nucleotidase: KPNIH27_07145; 5'/3'-nucleotidase: surE; 5'-deoxynucleotidase: KPNIH27_17915; pyrimidine 5'-nucleotidase: KPNIH27_03380; 5'-nucleotidase / UDP-sugar diphosphatase: ushA.
- Deoxyuridine <=> Uracil. Deoxyuridine + Orthophosphate <=> Uracil + 2-Deoxy-D-ribose 1-phosphate (R02484, EC 2.4.2.3, 2.4.2.4, 2.4.2.1). Catalysed by uridine phosphorylase: KPNIH27_00940; thymidine phosphorylase: KPNIH27_03420; purine-nucleoside phosphorylase: deoD.
- (R)-Lactaldehyde <=> Methylglyoxal. (R)-Lactaldehyde + NAD+ <=> Methylglyoxal + NADH + H+ (R02527, EC 1.1.1.79). Catalysed by glyoxylate/hydroxypyruvate reductase: ghrA.
- (R)-S-Lactoylglutathione <=> Methylglyoxal. (R)-S-Lactoylglutathione <=> Glutathione + Methylglyoxal (R02530, EC 4.4.1.5). Catalysed by lactoylglutathione lyase: KPNIH27_12790, KPNIH27_14210, KPNIH27_14375.
- Mannitol <=> D-Mannitol 1-phosphate. Protein N(pi)-phospho-L-histidine + Mannitol <=> Protein histidine + D-Mannitol 1-phosphate (R02704, EC 2.7.1.197). Catalysed by mannitol PTS system EIIA component: KPNIH27_12705; mannitol PTS system EIICBA or EIICB component: KPNIH27_24345.
- beta-D-Fructose 6-phosphate <=> alpha-D-Glucose 6-phosphate. alpha-D-Glucose 6-phosphate <=> beta-D-Fructose 6-phosphate (R02740, EC 5.3.1.9). Catalysed by glucose-6-phosphate isomerase: pgi.
- 3-Oxoacyl-[acyl-carrier protein] <=> (3R)-3-Hydroxyacyl-[acyl-carrier protein]. (3R)-3-Hydroxyacyl-[acyl-carrier protein] + NADP+ <=> 3-Oxoacyl-[acyl-carrier protein] + NADPH + H+ (R02767, EC 1.1.1.100). Catalysed by 3-oxoacyl-[acyl-carrier protein] reductase: KPNIH27_06745, fabG, KPNIH27_12775.
- (3R)-3-Hydroxyacyl-[acyl-carrier protein] <=> trans-2,3-Dehydroacyl-[acyl-carrier protein]. (3R)-3-Hydroxyacyl-[acyl-carrier protein] <=> trans-2,3-Dehydroacyl-[acyl-carrier protein] + H2O (R10208, EC 4.2.1.59). Catalysed by 3-hydroxyacyl-[acyl-carrier protein] dehydratase / trans-2-decenoyl-[acyl-carrier protein] isomerase: KPNIH27_08790; 3-hydroxyacyl-[acyl-carrier-protein] dehydratase: KPNIH27_04440.
- UDP-N-acetylmuramoyl-L-alanine <=> UDP-N-acetylmuramoyl-L-alanyl-D-glutamate. ATP + UDP-N-acetylmuramoyl-L-alanine + D-Glutamate <=> ADP + Orthophosphate + UDP-N-acetylmuramoyl-L-alanyl-D-glutamate (R02783, EC 6.3.2.9). Catalysed by UDP-N-acetylmuramoylalanine--D-glutamate ligase: murD (KPNIH27_03920).
- UDP-N-acetylmuramoyl-L-alanyl-gamma-D-glutamyl-L-lysine <=> UDPMurNAc(oyl-L-Ala-D-gamma-Glu-L-Lys-D-Ala-D-Ala). ATP + UDP-N-acetylmuramoyl-L-alanyl-gamma-D-glutamyl-L-lysine + D-Alanyl-D-alanine <=> ADP + Orthophosphate + UDPMurNAc(oyl-L-Ala-D-gamma-Glu-L-Lys-D-Ala-D-Ala) (R04573, EC 6.3.2.10). Catalysed by UDP-N-acetylmuramoyl-tripeptide--D-alanyl-D-alanine ligase: murF.
- UDPMurNAc(oyl-L-Ala-D-gamma-Glu-L-Lys-D-Ala-D-Ala) <=> MurAc(oyl-L-Ala-D-gamma-Glu-L-Lys-D-Ala-D-Ala)-diphospho-undecaprenol. UDPMurNAc(oyl-L-Ala-D-gamma-Glu-L-Lys-D-Ala-D-Ala) + di-trans,poly-cis-Undecaprenyl phosphate <=> UMP + MurAc(oyl-L-Ala-D-gamma-Glu-L-Lys-D-Ala-D-Ala)-diphospho-undecaprenol (R05629, EC 2.7.8.13). Catalysed by phospho-N-acetylmuramoyl-pentapeptide-transferase: mraY.
- MurAc(oyl-L-Ala-D-gamma-Glu-L-Lys-D-Ala-D-Ala)-diphospho-undecaprenol <=> Undecaprenyl-diphospho-N-acetylmuramoyl-(N-acetylglucosamine)-L-alanyl-gamma-D-glutamyl-L-lysyl-D-alanyl-D-alanine. MurAc(oyl-L-Ala-D-gamma-Glu-L-Lys-D-Ala-D-Ala)-diphospho-undecaprenol + UDP-N-acetyl-alpha-D-glucosamine <=> Undecaprenyl-diphospho-N-acetylmuramoyl-(N-acetylglucosamine)-L-alanyl-gamma-D-glutamyl-L-lysyl-D-alanyl-D-alanine + UDP (R05662, EC 2.4.1.227). Catalysed by UDP-N-acetylglucosamine--N-acetylmuramyl-(pentapeptide) pyrophosphoryl-undecaprenol N-acetylglucosamine transferase: murG.
- 3-Mercaptolactate <=> Mercaptopyruvate. 3-Mercaptolactate + NAD+ <=> Mercaptopyruvate + NADH + H+ (R03104, EC 1.1.1.27). Catalysed by L-lactate dehydrogenase: ldh.
- 3-Hydroxyphenylacetate <=> 3,4-Dihydroxyphenylacetate. 3-Hydroxyphenylacetate + Oxygen + NADH + H+ <=> 3,4-Dihydroxyphenylacetate + NAD+ + H2O (R03299, EC 1.14.14.9). Catalysed by 4-hydroxyphenylacetate 3-monooxygenase: KPNIH27_03100; flavin reductase (NADH): hpaC.
- 2-Carboxy-2,5-dihydro-5-oxofuran-2-acetate <=> 3-Carboxy-cis,cis-muconate (R03307, EC 5.5.1.2). Catalysed by 3-carboxy-cis,cis-muconate cycloisomerase: KPNIH27_11920.
- 3-Carboxy-cis,cis-muconate <=> 3,4-Dihydroxybenzoate. 3,4-Dihydroxybenzoate + Oxygen <=> 3-Carboxy-cis,cis-muconate (R01631, EC 1.13.11.3). Catalysed by protocatechuate 3,4-dioxygenase, alpha subunit: KPNIH27_14005; protocatechuate 3,4-dioxygenase, beta subunit: KPNIH27_14000.
- (R)-3-(4-Hydroxyphenyl)lactate <=> 3-(4-Hydroxyphenyl)pyruvate. (R)-3-(4-Hydroxyphenyl)lactate + NAD+ <=> 3-(4-Hydroxyphenyl)pyruvate + NADH + H+ (R03337, EC 1.1.1.237). Catalysed by hydroxycarboxylate dehydrogenase B: KPNIH27_14700.
- (R)-3-(4-Hydroxyphenyl)lactate <=> 3-(4-Hydroxyphenyl)pyruvate. (R)-3-(4-Hydroxyphenyl)lactate + NADP+ <=> 3-(4-Hydroxyphenyl)pyruvate + NADPH + H+ (R03339, EC 1.1.1.237). Catalysed by hydroxycarboxylate dehydrogenase B: KPNIH27_14700.
- 3-(2,3-Dihydroxyphenyl)propanoate <=> 2-Hydroxy-6-oxonona-2,4-diene-1,9-dioate. 3-(2,3-Dihydroxyphenyl)propanoate + Oxygen <=> 2-Hydroxy-6-oxonona-2,4-diene-1,9-dioate (R04376, EC 1.13.11.16). Catalysed by 2,3-dihydroxyphenylpropionate 1,2-dioxygenase: mhpB.
- 2-Carboxy-2,5-dihydro-5-oxofuran-2-acetate <=> 2-Oxo-2,3-dihydrofuran-5-acetate. 2-Carboxy-2,5-dihydro-5-oxofuran-2-acetate <=> 2-Oxo-2,3-dihydrofuran-5-acetate + CO2 (R03470, EC 4.1.1.44). Catalysed by 4-carboxymuconolactone decarboxylase: KPNIH27_00480, KPNIH27_11930, KPNIH27_21225, KPNIH27_29440.
- 2',3'-Cyclic AMP <=> 3'-AMP. 2',3'-Cyclic AMP + H2O <=> 3'-AMP (R03537, EC 3.1.4.16). Catalysed by 2',3'-cyclic-nucleotide 2'-phosphodiesterase / 3'-nucleotidase: cpdB (KPNIH27_02300).
- 3'-AMP <=> Adenosine. 3'-AMP + H2O <=> Adenosine + Orthophosphate (R01562, EC 3.1.3.6). Catalysed by 2',3'-cyclic-nucleotide 2'-phosphodiesterase / 3'-nucleotidase: cpdB; 5'/3'-nucleotidase: surE.
- 2',3'-Cyclic UMP <=> 3'-UMP. 2',3'-Cyclic UMP + H2O <=> 3'-UMP (R03538, EC 3.1.4.16). Catalysed by 2',3'-cyclic-nucleotide 2'-phosphodiesterase / 3'-nucleotidase: cpdB.
- 3'-UMP <=> Uridine. 3'-UMP + H2O <=> Uridine + Orthophosphate (R01877, EC 3.1.3.6). Catalysed by 2',3'-cyclic-nucleotide 2'-phosphodiesterase / 3'-nucleotidase: cpdB; 5'/3'-nucleotidase: surE.
- Carbamate <=> Carbamoyl phosphate. ATP + Carbamate <=> ADP + Carbamoyl phosphate (R01395, EC 6.3.5.5). Catalysed by carbamoyl-phosphate synthase large subunit: carB; carbamoyl-phosphate synthase small subunit: KPNIH27_03660.
- D-Allose 6-phosphate <=> D-Allulose 6-phosphate (R09030, EC 5.3.1.6). Catalysed by ribose 5-phosphate isomerase B: KPNIH27_09485.
- D-Allulose 6-phosphate <=> D-Fructose 6-phosphate (R09031, EC 5.1.3.-). Catalysed by D-allulose-6-phosphate 3-epimerase: KPNIH27_12805, KPNIH27_12925.
- L-Selenocysteine <=> L-Alanine + Hydrogen selenide. L-Selenocysteine + Reduced acceptor <=> Hydrogen selenide + L-Alanine + Acceptor (R03599, EC 4.4.1.16). Catalysed by cysteine desulfurase / selenocysteine lyase: KPNIH27_14940.
- Selenophosphoric acid <=> L-Selenocysteinyl-tRNA(Sec). L-Seryl-tRNA(Sec) + Selenophosphoric acid <=> L-Selenocysteinyl-tRNA(Sec) + Orthophosphate (R08219, EC 2.9.1.1). Catalysed by L-seryl-tRNA(Ser) seleniumtransferase: KPNIH27_24325.
- Linoleate <=> Phosphatidylcholine. Phosphatidylcholine + H2O <=> 1-Acyl-sn-glycero-3-phosphocholine + Linoleate (R07064, EC 3.1.1.4). Catalysed by phospholipase A1/A2: KPNIH27_00885.
- Glutaminyl-tRNA <=> L-Glutamine. ATP + L-Glutamine + tRNA(Gln) <=> AMP + Diphosphate + Glutaminyl-tRNA (R03652, EC 6.1.1.18). Catalysed by glutaminyl-tRNA synthetase: KPNIH27_07170.
- Aminoacetone <=> Methylglyoxal. Aminoacetone + H2O + Oxygen <=> Methylglyoxal + Ammonia + Hydrogen peroxide (R02529, EC 1.4.3.21). Catalysed by primary-amine oxidase: tynA.
- 2',3'-Cyclic CMP <=> 3'-CMP. 2',3'-Cyclic CMP + H2O <=> 3'-CMP (R03929, EC 3.1.4.16). Catalysed by 2',3'-cyclic-nucleotide 2'-phosphodiesterase / 3'-nucleotidase: cpdB.
- 3'-CMP <=> Cytidine. 3'-CMP + H2O <=> Cytidine + Orthophosphate (R02370, EC 3.1.3.6). Catalysed by 2',3'-cyclic-nucleotide 2'-phosphodiesterase / 3'-nucleotidase: cpdB; 5'/3'-nucleotidase: surE.
- 3-Hydroxyisovaleryl-CoA <=> 3-Methylcrotonyl-CoA. 3-Hydroxyisovaleryl-CoA <=> 3-Methylcrotonyl-CoA + H2O (R04137, EC 4.2.1.17). Catalysed by enoyl-CoA hydratase: KPNIH27_11575; 3-hydroxyacyl-CoA dehydrogenase / enoyl-CoA hydratase / 3-hydroxybutyryl-CoA epimerase: fadJ; 3-hydroxyacyl-CoA dehydrogenase / enoyl-CoA hydratase / 3-hydroxybutyryl-CoA epimerase / enoyl-CoA isomerase: fadB.
- alpha-D-Galactosyl-(1->4)-beta-D-galactosyl-(1->4)-beta-D-glucosyl-(1<->1)-ceramide <=> Lactosylceramide. alpha-D-Galactosyl-(1->4)-beta-D-galactosyl-(1->4)-beta-D-glucosyl-(1<->1)-ceramide + H2O <=> D-Galactose + Lactosylceramide (R03618, EC 3.2.1.22). Catalysed by alpha-galactosidase: KPNIH27_01810; alpha-galactosidase: KPNIH27_00310.
- (2S,3S)-3-Hydroxy-2-methylbutanoyl-CoA <=> 2-Methylacetoacetyl-CoA. (2S,3S)-3-Hydroxy-2-methylbutanoyl-CoA + NAD+ <=> 2-Methylacetoacetyl-CoA + NADH + H+ (R04203, EC 1.1.1.35). Catalysed by 3-hydroxyacyl-CoA dehydrogenase / enoyl-CoA hydratase / 3-hydroxybutyryl-CoA epimerase: fadJ; 3-hydroxyacyl-CoA dehydrogenase / enoyl-CoA hydratase / 3-hydroxybutyryl-CoA epimerase / enoyl-CoA isomerase: fadB.
- (2S,3S)-3-Hydroxy-2-methylbutanoyl-CoA <=> 2-Methylbut-2-enoyl-CoA. (2S,3S)-3-Hydroxy-2-methylbutanoyl-CoA <=> 2-Methylbut-2-enoyl-CoA + H2O (R04204, EC 4.2.1.17). Catalysed by enoyl-CoA hydratase: KPNIH27_11575; 3-hydroxyacyl-CoA dehydrogenase / enoyl-CoA hydratase / 3-hydroxybutyryl-CoA epimerase: fadJ; 3-hydroxyacyl-CoA dehydrogenase / enoyl-CoA hydratase / 3-hydroxybutyryl-CoA epimerase / enoyl-CoA isomerase: fadB.
- (1E)-4-Oxobut-1-ene-1,2,4-tricarboxylate <=> (1E,3E)-4-Hydroxybuta-1,3-diene-1,2,4-tricarboxylate (R07839, EC 5.3.2.8). Catalysed by 4-oxalomesaconate tautomerase: KPNIH27_24940.
- 4-Hydroxyphenylethanol <=> 4-Hydroxyphenylacetaldehyde. 4-Hydroxyphenylethanol + NAD+ <=> 4-Hydroxyphenylacetaldehyde + NADH + H+ (R04304, EC 1.1.1.90). Catalysed by aryl-alcohol dehydrogenase: KPNIH27_13985.
- 4-Carboxy-4-hydroxy-2-oxoadipate <=> (1E)-4-Oxobut-1-ene-1,2,4-tricarboxylate. 4-Carboxy-4-hydroxy-2-oxoadipate <=> (1E)-4-Oxobut-1-ene-1,2,4-tricarboxylate + H2O (R04478, EC 4.2.1.83). Catalysed by 4-oxalomesaconate hydratase: KPNIH27_24950.
- 3-(3-Hydroxyphenyl)propanoic acid <=> 3-(2,3-Dihydroxyphenyl)propanoate. 3-(3-Hydroxyphenyl)propanoic acid + Oxygen + NADH + H+ <=> 3-(2,3-Dihydroxyphenyl)propanoate + H2O + NAD+ (R06786, EC 1.14.13.127). Catalysed by 3-(3-hydroxy-phenyl)propionate hydroxylase: mhpA.
- Se-Methyl-L-selenocysteine <=> Methaneselenol. Se-Methyl-L-selenocysteine + H2O <=> Pyruvate + Ammonia + Methaneselenol (R09366, EC 4.4.1.1). Catalysed by cystathionine gamma-lyase: KPNIH27_21650.
- L-Selenocystathionine <=> Selenohomocysteine. L-Selenocystathionine + H2O <=> Selenohomocysteine + Ammonia + Pyruvate (R04941, EC 4.4.1.13). Catalysed by cysteine-S-conjugate beta-lyase: KPNIH27_21740.
- Selenohomocysteine <=> L-Selenomethionine. Selenohomocysteine + 5-Methyltetrahydropteroyltri-L-glutamate <=> L-Selenomethionine + Tetrahydropteroyltri-L-glutamate (R09365, EC 2.1.1.13). Catalysed by 5-methyltetrahydrofolate--homocysteine methyltransferase: metH.
- L-Selenomethionine <=> Methaneselenol. L-Selenomethionine + H2O <=> Methaneselenol + Ammonia + 2-Oxobutanoate (R04770, EC 4.4.1.1). Catalysed by cystathionine gamma-lyase: KPNIH27_21650.
- L-Selenomethionine <=> Selenomethionyl-tRNA(Met). ATP + L-Selenomethionine + tRNA(Met) <=> AMP + Diphosphate + Selenomethionyl-tRNA(Met) (R04773, EC 6.1.1.10). Catalysed by methionyl-tRNA synthetase: metG (KPNIH27_17315).
- 2',3'-Cyclic GMP <=> Guanosine 3'-phosphate. 2',3'-Cyclic GMP + H2O <=> Guanosine 3'-phosphate (R05135, EC 3.1.4.16). Catalysed by 2',3'-cyclic-nucleotide 2'-phosphodiesterase / 3'-nucleotidase: cpdB.
- Guanosine 3'-phosphate <=> Guanosine. Guanosine 3'-phosphate + H2O <=> Guanosine + Orthophosphate (R02148, EC 3.1.3.6). Catalysed by 2',3'-cyclic-nucleotide 2'-phosphodiesterase / 3'-nucleotidase: cpdB; 5'/3'-nucleotidase: surE.
- trans-3-Chloroallyl aldehyde <=> trans-3-Chloro-2-propene-1-ol. trans-3-Chloro-2-propene-1-ol + NAD+ <=> trans-3-Chloroallyl aldehyde + NADH + H+ (R05233, EC 1.1.1.1). Catalysed by alcohol dehydrogenase: KPNIH27_00325; S-(hydroxymethyl)glutathione dehydrogenase / alcohol dehydrogenase: KPNIH27_14020; acetaldehyde dehydrogenase / alcohol dehydrogenase: KPNIH27_15260; alcohol dehydrogenase, propanol-preferring: adhP.
- cis-3-Chloroallyl aldehyde <=> cis-3-Chloro-2-propene-1-ol. cis-3-Chloro-2-propene-1-ol + NAD+ <=> cis-3-Chloroallyl aldehyde + NADH + H+ (R05234, EC 1.1.1.1). Catalysed by alcohol dehydrogenase: KPNIH27_00325; S-(hydroxymethyl)glutathione dehydrogenase / alcohol dehydrogenase: KPNIH27_14020; acetaldehyde dehydrogenase / alcohol dehydrogenase: KPNIH27_15260; alcohol dehydrogenase, propanol-preferring: adhP.
- D-Arabitol <=> D-Xylulose. D-Arabitol + NAD+ <=> D-Xylulose + NADH + H+ (R05604, EC 1.1.1.11). Catalysed by D-arabinitol 4-dehydrogenase: KPNIH27_17210.
- D-Galactarate <=> 5-Dehydro-4-deoxy-D-glucarate. D-Galactarate <=> 5-Dehydro-4-deoxy-D-glucarate + H2O (R05608, EC 4.2.1.42). Catalysed by galactarate dehydratase: garD (KPNIH27_22335).
- Reduced riboflavin <=> Riboflavin. Reduced riboflavin + NADP+ <=> Riboflavin + NADPH + H+ (R05707, EC 1.5.1.41). Catalysed by NAD(P)H-flavin reductase: fre.
- Cobalt-precorrin 3 <=> Cobalt-precorrin 4. Cobalt-precorrin 3 + S-Adenosyl-L-methionine <=> Cobalt-precorrin 4 + S-Adenosyl-L-homocysteine (R05809, EC 2.1.1.131). Catalysed by precorrin-3B C17-methyltransferase / cobalt-factor III methyltransferase: cbiH.
- D-Sorbitol <=> Sorbitol 6-phosphate. Protein N(pi)-phospho-L-histidine + D-Sorbitol <=> Protein histidine + Sorbitol 6-phosphate (R05820, EC 2.7.1.198). Catalysed by glucitol/sorbitol PTS system EIIA component: KPNIH27_09480, KPNIH27_19850; glucitol/sorbitol PTS system EIIB component: srlE (KPNIH27_19845); glucitol/sorbitol PTS system EIIC component: srlA (KPNIH27_19840).
- Sorbitol 6-phosphate <=> D-Fructose 6-phosphate. Sorbitol 6-phosphate + NAD+ <=> D-Fructose 6-phosphate + NADH + H+ (R07133, EC 1.1.1.140). Catalysed by sorbitol-6-phosphate 2-dehydrogenase: KPNIH27_19855.
- L-Allothreonine <=> Glycine. L-Allothreonine <=> Glycine + Acetaldehyde (R06171, EC 4.1.2.48). Catalysed by threonine aldolase: KPNIH27_08410.
- (R,R)-Tartaric acid <=> 2-Hydroxy-3-oxosuccinate. (R,R)-Tartaric acid + NAD+ <=> 2-Hydroxy-3-oxosuccinate + NADH + H+ (R06180, EC 1.1.1.93). Catalysed by tartrate dehydrogenase/decarboxylase / D-malate dehydrogenase: KPNIH27_08925.
- 1-(1-Alkenyl)-sn-glycero-3-phosphoethanolamine <=> O-1-Alk-1-enyl-2-acyl-sn-glycero-3-phosphoethanolamine. O-1-Alk-1-enyl-2-acyl-sn-glycero-3-phosphoethanolamine + H2O <=> 1-(1-Alkenyl)-sn-glycero-3-phosphoethanolamine + Carboxylate (R07379, EC 3.1.1.4). Catalysed by phospholipase A1/A2: KPNIH27_00885.
- (R)-Lipoate <=> Lipoyl-AMP. ATP + (R)-Lipoate <=> Diphosphate + Lipoyl-AMP (R07770, EC 6.3.1.20). Catalysed by lipoate---protein ligase: lplA.
- 2-Fluorobenzoate <=> 2-Fluorocyclohexadiene-cis,cis-1,2-diol-1-carboxylate. 2-Fluorobenzoate + NADH + H+ + Oxygen <=> 2-Fluorocyclohexadiene-cis,cis-1,2-diol-1-carboxylate + NAD+ (R08100, EC 1.14.12.10). Catalysed by benzoate/toluate 1,2-dioxygenase subunit alpha: KPNIH27_13585; benzoate/toluate 1,2-dioxygenase subunit beta: KPNIH27_13580; benzoate/toluate 1,2-dioxygenase reductase component: KPNIH27_13575.
- 3-Fluorobenzoate <=> 5-Fluorocyclohexadiene-cis,cis-1,2-diol-1-carboxylate. 3-Fluorobenzoate + NADH + H+ + Oxygen <=> 5-Fluorocyclohexadiene-cis,cis-1,2-diol-1-carboxylate + NAD+ (R08109, EC 1.14.12.10). Catalysed by benzoate/toluate 1,2-dioxygenase subunit alpha: KPNIH27_13585; benzoate/toluate 1,2-dioxygenase subunit beta: KPNIH27_13580; benzoate/toluate 1,2-dioxygenase reductase component: KPNIH27_13575.
- 5-Fluorocyclohexadiene-cis,cis-1,2-diol-1-carboxylate <=> 4-Fluorocatechol. 5-Fluorocyclohexadiene-cis,cis-1,2-diol-1-carboxylate + NAD+ <=> 4-Fluorocatechol + NADH + CO2 + H+ (R08112, EC 1.3.1.25). Catalysed by dihydroxycyclohexadiene carboxylate dehydrogenase: benD.
- 3-Fluoro-cis,cis-muconate <=> 4-Fluoromuconolactone (R08116, EC 5.5.1.1). Catalysed by muconate cycloisomerase: KPNIH27_13600.
- 4-Fluorobenzoate <=> 4-Fluorocyclohexadiene-cis,cis-1,2-diol-1-carboxylate. 4-Fluorobenzoate + NADH + H+ + Oxygen <=> 4-Fluorocyclohexadiene-cis,cis-1,2-diol-1-carboxylate + NAD+ (R08110, EC 1.14.12.10). Catalysed by benzoate/toluate 1,2-dioxygenase subunit alpha: KPNIH27_13585; benzoate/toluate 1,2-dioxygenase subunit beta: KPNIH27_13580; benzoate/toluate 1,2-dioxygenase reductase component: KPNIH27_13575.
- 4-Fluorocyclohexadiene-cis,cis-1,2-diol-1-carboxylate <=> 4-Fluorocatechol. 4-Fluorocyclohexadiene-cis,cis-1,2-diol-1-carboxylate + NAD+ <=> 4-Fluorocatechol + NADH + CO2 + H+ (R08113, EC 1.3.1.25). Catalysed by dihydroxycyclohexadiene carboxylate dehydrogenase: benD.
- Ethanol <=> Acetaldehyde. Ethanol + Ubiquinone <=> Acetaldehyde + Ubiquinol (R09479, EC 1.1.5.5). Catalysed by alcohol dehydrogenase (quinone), cytochrome c subunit: KPNIH27_14665.
- FADH2 <=> FAD. FADH2 + NAD+ <=> FAD + NADH + H+ (R09748, EC 1.5.1.36). Catalysed by flavin reductase (NADH): hpaC.
- Reduced riboflavin <=> Riboflavin. Reduced riboflavin + NAD+ <=> Riboflavin + NADH + H+ (R09750, EC 1.5.1.36, 1.5.1.41). Catalysed by flavin reductase (NADH): hpaC; NAD(P)H-flavin reductase: fre.
- 1-Keto-D-chiro-inositol <=> 2,4,6/3,5-Pentahydroxycyclohexanone (R09952, EC 5.3.99.11). Catalysed by 2-keto-myo-inositol isomerase: KPNIH27_02610.
- Linamarin <=> Acetone cyanohydrin. Linamarin + H2O <=> Acetone cyanohydrin + beta-D-Glucose (R10040, EC 3.2.1.21). Catalysed by beta-glucosidase: KPNIH27_17360.
- Biotin sulfoxide <=> Biotin. Biotin sulfoxide + NADPH + H+ <=> Biotin + NADP+ + H2O (R10127, EC 1.-.-.-). Catalysed by biotin/methionine sulfoxide reductase: KPNIH27_06865, KPNIH27_24165.
- Propane-1,2-diol <=> Hydroxyacetone. Propane-1,2-diol + NAD+ <=> Hydroxyacetone + NADH + H+ (R10717, EC 1.1.1.6). Catalysed by glycerol dehydrogenase: gldA.
- L-Allothreonine <=> L-2-Amino-3-oxobutanoic acid. L-Allothreonine + NADP+ <=> L-2-Amino-3-oxobutanoic acid + NADPH + H+ (R10851, EC 1.1.1.381). Catalysed by 3-hydroxy acid dehydrogenase / malonic semialdehyde reductase: KPNIH27_12180.
- (S)-2-Aminobutanoate <=> 2-Oxobutanoate. (S)-2-Aminobutanoate + 2-Oxoglutarate <=> 2-Oxobutanoate + L-Glutamate (R10991, EC 2.6.1.42). Catalysed by branched-chain amino acid aminotransferase: KPNIH27_00645.
- (R)-Lipoate <=> Enzyme N6-(lipoyl)lysine. ATP + (R)-Lipoate + [Lipoyl-carrier protein]-L-lysine <=> Protein N6-(lipoyl)lysine + AMP + Diphosphate (R11143, EC 6.3.1.20). Catalysed by lipoate---protein ligase: lplA.
- Acyl-[acyl-carrier protein] <=> Acyl phosphate. Acyl-[acyl-carrier protein] + Orthophosphate <=> Acyl phosphate + Acyl-carrier protein (R12240, EC 2.3.1.274). Catalysed by phosphate acyltransferase: KPNIH27_09290.
- (R)-Lipoate <=> Lipoylprotein. ATP + (R)-Lipoate + Glycine cleavage system H <=> Lipoylprotein + AMP + Diphosphate (R12433, EC 6.3.1.20). Catalysed by lipoate---protein ligase: lplA.
- Dihydrolipoate <=> Dihydrolipoyl-AMP. ATP + Dihydrolipoate <=> Dihydrolipoyl-AMP + Diphosphate (R12434). Catalysed by lipoate---protein ligase: lplA.
- Daidzin <=> Daidzein. Daidzin + H2O <=> Daidzein + beta-D-Glucose (R13051, EC 3.2.1.21). Catalysed by beta-glucosidase: KPNIH27_17360.
- Acyl-[acyl-carrier protein] + Malonyl-[acyl-carrier protein] <=> 3-Oxoacyl-[acyl-carrier protein] + CO2 + Acyl-carrier protein (R02768, EC 2.3.1.179, 2.3.1.41). Catalysed by 3-oxoacyl-[acyl-carrier-protein] synthase I: KPNIH27_18070; 3-oxoacyl-[acyl-carrier-protein] synthase II: KPNIH27_09315, KPNIH27_13085.

## Other genes on the map
- KPNIH27_25395: ATP synthase F0F1 subunit A [K02108]
- atpC (KPNIH27_25360): F-type H+-transporting ATPase subunit epsilon [K02114]
- nagB (KPNIH27_07160): glucosamine-6-phosphate deaminase [K02564; EC 3.5.99.6]
- KPNIH27_24490: glycosyl transferase family 1 [K02844; EC 2.4.1.-]
- KPNIH27_16205: peptidoglycan synthase [K03587; EC 3.4.16.4]
- mtgA (KPNIH27_22725): peptidoglycan glycosyltransferase [K03814; EC 2.4.99.28]
- mrcB (KPNIH27_04295): penicillin-binding protein 1B [K05365; EC 2.4.99.28, 3.4.16.4]
- mrcA (KPNIH27_23435): penicillin-binding protein 1A [K05366; EC 2.4.99.28, 3.4.16.4]
- KPNIH27_11270: L-glutamine---4-(methylsulfanyl)-2-oxobutanoate aminotransferase [K08969; EC 2.6.1.117]

## Modules complete in this genome
- Valine/isoleucine biosynthesis, pyruvate => valine / 2-oxobutanoate => isoleucine (M00019)
- Serine biosynthesis, glycerate-3P => serine (M00020)
- Cysteine biosynthesis, serine => cysteine (M00021)
- Shikimate pathway, phosphoenolpyruvate + erythrose-4P => chorismate (M00022)
- Tryptophan biosynthesis, chorismate => tryptophan (M00023)
- Phenylalanine biosynthesis, chorismate => phenylpyruvate => phenylalanine (M00024)
- Tyrosine biosynthesis, chorismate => HPP => tyrosine (M00025)
- Riboflavin biosynthesis, plants and bacteria, GTP => riboflavin/FMN/FAD (M00125)
- Tetrahydrofolate biosynthesis, GTP => THF (M00126)
- Fumarate reductase, prokaryotes (M00150)
- Histidine biosynthesis, PRPP => histidine (M00026)
- Ornithine biosynthesis, glutamate => ornithine (M00028)
- Thiamine biosynthesis, prokaryotes, AIR (+ DXP/tyrosine) => TMP/TPP (M00127)
- De novo purine biosynthesis, PRPP + glutamine => IMP (M00048)
- Adenine ribonucleotide biosynthesis, IMP => ADP,ATP (M00049)
- De novo pyrimidine biosynthesis, glutamine (+ PRPP) => UMP (M00051)
- Pyrimidine ribonucleotide biosynthesis, UMP => UDP/UTP,CDP/CTP (M00052)
- Deoxyribonucleotide biosynthesis, ADP/GDP/CDP/UDP => dATP/dGTP/dCTP/dUTP (M00053)
- Methionine salvage pathway (M00034)
- beta-Oxidation, acyl-CoA synthesis (M00086)
- GABA biosynthesis, prokaryotes, putrescine => GABA (M00136)
- KDO2-lipid A biosynthesis, Raetz pathway, LpxL-LpxM type (M00060)
- ADP-LDmanHep biosynthesis, sedoheptulose-7P => ADP-LDmanHep (M00064)
- Cysteine biosynthesis, homocysteine + serine => cysteine (M00338)
- Histidine degradation, histidine => N-formiminoglutamate => glutamate (M00045)
- Succinate dehydrogenase, prokaryotes (M00149)
- Citrate cycle, first carbon oxidation, oxaloacetate => 2-oxoglutarate (M00010)
- Citrate cycle, second carbon oxidation, 2-oxoglutarate => oxaloacetate (M00011)
- Glyoxylate cycle (M00012)
- Glycolysis, core module involving three-carbon compounds (M00002)
- Gluconeogenesis, oxaloacetate => fructose-6P (M00003)
- Pentose phosphate pathway (Pentose phosphate cycle) (M00004)
- PRPP biosynthesis, ribose-5P => PRPP (M00005)
- Pentose phosphate pathway, oxidative phase, glucose-6P => ribulose-5P (M00006)
- Glycolysis (Embden-Meyerhof pathway), glucose => pyruvate (M00001)
- Menaquinone biosynthesis, chorismate (+ polyprenyl-PP) => menaquinol (M00116)
- Ubiquinone biosynthesis, prokaryotes, chorismate (+ polyprenyl-PP) => ubiquinol (M00117)
- Pantothenate biosynthesis, valine/L-aspartate => pantothenate (M00119)
- Pentose phosphate pathway, non-oxidative phase, fructose-6P => ribose-5P (M00007)
- Entner-Doudoroff pathway, glucose-6P => glyceraldehyde-3P + pyruvate (M00008)
- Citrate cycle (TCA cycle, Krebs cycle) (M00009)
- Lysine biosynthesis, succinyl-DAP pathway, aspartate => lysine (M00016)
- Threonine biosynthesis, aspartate => homoserine => threonine (M00018)
- Coenzyme A biosynthesis, pantothenate => CoA (M00120)
- Heme biosynthesis, plants and bacteria, glutamate => heme (M00121)
- Cobalamin biosynthesis, cobyrinate a,c-diamide => cobalamin (M00122)
- Biotin biosynthesis, pimeloyl-ACP/CoA => biotin (M00123)
- Pyridoxal phosphate biosynthesis, erythrose-4P => pyridoxal-P (M00124)
- C5 isoprenoid biosynthesis, non-mevalonate pathway (M00096)
- Assimilatory sulfate reduction, sulfate => H2S (M00176)
- Homoprotocatechuate degradation, homoprotocatechuate => 2-oxohept-3-enedioate (M00533)
- Trans-cinnamate degradation, trans-cinnamate => acetyl-CoA (M00545)
- UDP-Glc biosynthesis, Glc => UDP-Glc (M00549)
- Ascorbate degradation, ascorbate => D-xylulose-5P (M00550)
- Galactonate degradation, De Ley-Doudoroff pathway, galactonate => glycerate-3P (M00552)
- Betaine biosynthesis, choline => betaine (M00555)
- Glycine cleavage system (M00621)
- Galactose degradation, Leloir pathway, galactose => alpha-D-glucose-1P (M00632)
- Und-P-alpha-L-Ara4N biosynthesis, UDP-Glc => UDP-L-Ara4FN => Und-P-alpha-L-Ara4N (M00761)
- UDP-Gal biosynthesis, Gal => UDP-Gal (M00554)
- Dissimilatory nitrate reduction, nitrate => ammonia (M00530)
- Benzoate degradation, benzoate => catechol / methylbenzoate => methylcatechol (M00551)
- Catechol ortho-cleavage, catechol => 3-oxoadipate (M00568)
- Isoleucine biosynthesis, threonine => 2-oxobutanoate => isoleucine (M00570)
- Pimeloyl-ACP biosynthesis, BioC-BioH pathway, malonyl-ACP => pimeloyl-ACP (M00572)
- F-type ATPase, prokaryotes and chloroplasts (M00157)
- Phosphate acetyltransferase-acetate kinase pathway, acetyl-CoA => acetate (M00579)
- Leucine biosynthesis, 2-oxoisovalerate => 2-oxoisocaproate (M00432)
- Fatty acid biosynthesis, initiation (M00082)
- Fatty acid biosynthesis, elongation (M00083)
- CAM (Crassulacean acid metabolism), dark (M00168)
- Pyruvate oxidation, pyruvate => acetyl-CoA (M00307)
- beta-Oxidation (M00087)
- Phosphatidylethanolamine (PE) biosynthesis, PA => PS => PE (M00093)
- Glycogen degradation, glycogen => glucose-6P (M00855)
- Glycogen biosynthesis, glucose-1P => glycogen/starch (M00854)
- Arginine succinyltransferase pathway, arginine => glutamate (M00879)
- Molybdenum cofactor biosynthesis, GTP => molybdenum cofactor (M00880)
- Pyrimidine deoxyribonucleotide biosynthesis, UDP => dTTP (M00938)
- Pyrimidine degradation, uracil => 3-hydroxypropanoate (M00939)
- Proline degradation, proline => glutamate (M00970)
- Lysine degradation, bacteria, L-lysine => succinate (M00956)
- UDP-GlcNAc biosynthesis, prokaryotes, Fru-6P => UDP-GlcNAc (M00909)
- UDP-MurNAc biosynthesis, Fru-6P => UDP-MurNAc (M00995)
- PreQ1 biosynthesis, GTP => 7-Aminomethyl-7-deazaguanine (M00988)
- UDP-GlcA/GalA biosynthesis, UDP-Glc => UDP-GlcA => UDP-GalA (M00999)
- UDP-ManNAcA biosynthesis, UDP-GlcNAc => UDP-ManNAcA (M01014)
- UDP-Galf biosynthesis, UDP-Glc => UDP-Galf (M01004)
- dTDP-D-Fuc4NAc biosynthesis, Glc-1P => dTDP-D-Fuc4NAc (M01025)

## Related pathways
- Glycolysis / Gluconeogenesis; Citrate cycle (TCA cycle); Pentose phosphate pathway; Pentose and glucuronate interconversions; Fructose and mannose metabolism; Galactose metabolism; Ascorbate and aldarate metabolism; Fatty acid biosynthesis; Fatty acid degradation; Ubiquinone and other terpenoid-quinone biosynthesis; Oxidative phosphorylation; Arginine biosynthesis; Purine metabolism; Pyrimidine metabolism; Alanine, aspartate and glutamate metabolism; Glycine, serine and threonine metabolism; Monobactam biosynthesis; Cysteine and methionine metabolism; Valine, leucine and isoleucine degradation; Valine, leucine and isoleucine biosynthesis; Lysine biosynthesis; Lysine degradation; Arginine and proline metabolism; Carbapenem biosynthesis; Histidine metabolism; Tyrosine metabolism; Phenylalanine metabolism; Chlorocyclohexane and chlorobenzene degradation; Benzoate degradation; Fluorobenzoate degradation; Tryptophan metabolism; Phenylalanine, tyrosine and tryptophan biosynthesis; Novobiocin biosynthesis; beta-Alanine metabolism; Taurine and hypotaurine metabolism; Phosphonate and phosphinate metabolism; Selenocompound metabolism; Cyanoamino acid metabolism; D-Amino acid metabolism; Glutathione metabolism; Starch and sucrose metabolism; Other glycan degradation; Amino sugar and nucleotide sugar metabolism; Streptomycin biosynthesis; Polyketide sugar unit biosynthesis; Acarbose and validamycin biosynthesis; Lipopolysaccharide biosynthesis; O-Antigen nucleotide sugar biosynthesis; O-Antigen repeat unit biosynthesis; Exopolysaccharide biosynthesis; Peptidoglycan biosynthesis; Teichoic acid biosynthesis; Glycerolipid metabolism; Inositol phosphate metabolism; Glycerophospholipid metabolism; Ether lipid metabolism; alpha-Linolenic acid metabolism; Sphingolipid metabolism; Pyruvate metabolism; Dioxin degradation; Xylene degradation; Toluene degradation; Chloroalkane and chloroalkene degradation; Naphthalene degradation; Aminobenzoate degradation; Glyoxylate and dicarboxylate metabolism; Nitrotoluene degradation; Propanoate metabolism; Styrene degradation; Butanoate metabolism; C5-Branched dibasic acid metabolism; One carbon pool by folate; Methane metabolism; Carbon fixation by Calvin cycle; Other carbon fixation pathways; Thiamine metabolism; Riboflavin metabolism; Vitamin B6 metabolism; Nicotinate and nicotinamide metabolism; Pantothenate and CoA biosynthesis; Biotin metabolism; Lipoic acid metabolism; Folate biosynthesis; Porphyrin metabolism; Terpenoid backbone biosynthesis; Pinene, camphor and geraniol degradation; Nitrogen metabolism; Sulfur metabolism; Caprolactam degradation; Degradation of flavonoids; Biosynthesis of various plant secondary metabolites; Biosynthesis of unsaturated fatty acids; Biosynthesis of siderophore group nonribosomal peptides
